AGORA2 Escherichia coli cloneA i1: CoA synthesis
Organism: Escherichia coli cloneA i1
13 reactions and 11 genes.

reaction | equation | compartment | EC | gene rule | PMID
ATP:Pantothenate 4-Phosphotransferase | ATP + pantetheine ⇌ ADP + H+ + Pantetheine 4-phosphate | cytosol | 2.7.1.33 | 993513.3.4233_7.peg | -
Phosphopantetheine Adenylyltransferase (Ec 2.7.7.3) | ATP + H+ + Pantetheine 4-phosphate → Dephospho-CoA + Diphosphate | cytosol | - | 993513.3.3861_15.peg | -
Dephospho Coenzyme A Kinase | ATP + Dephospho-CoA → ADP + CoA + H+ | cytosol | 2.7.1.24 | 993513.3.107_12.peg | -
2 dehydropantoate formaldehyde lyase 3 methyl 2 oxobutanoate forming | 2-Dehydropantoate ⇌ 3-methyl-2-oxobutanoate + formaldehyde | cytosol | - | I01_RS01995 | -
3-methyl-2-oxobutanoate hydroxymethyltransferase | 3-methyl-2-oxobutanoate + H2O + 5,10-Methylenetetrahydrofolate → 2-Dehydropantoate + 5,6,7,8-Tetrahydrofolate | cytosol | 2.1.2.11 | 993513.3.142.peg | -
2-dehydropantoate 2-reductase | 2-Dehydropantoate + H+ + NADPH → NADP+ + (R)-Pantoate | cytosol | 1.1.1.169 | 993513.3.430.peg | -
pantothenate synthase | beta-alanine + ATP + (R)-Pantoate → AMP + H+ + (R)-Pantothenate + Diphosphate | cytosol | 6.3.2.1 | 993513.3.141.peg | -
Pantothenate Kinase | ATP + (R)-Pantothenate → D-4-Phosphopantothenate + ADP + H+ | cytosol | 2.7.1.33 | 993513.3.4233_7.peg | -
Phosphopantothenate-Cysteine Ligase | D-4-Phosphopantothenate + ATP + L-cysteine → N-((R)-4-Phosphopantothenoyl)-L-cysteine + AMP + H+ + Diphosphate | cytosol | 6.3.2.-, 6.3.2.5 | I01_RS03755 | -
Phosphopantothenoylcysteine Decarboxylase | N-((R)-4-Phosphopantothenoyl)-L-cysteine + H+ → CO2 + Pantetheine 4-phosphate | cytosol | 4.1.1.36 | 993513.3.3866.peg | -
(R)-4-Phosphopantothenate:L-Cysteine Ligase Ec:6.3.2.5 | D-4-Phosphopantothenate + CTP + L-cysteine → N-((R)-4-Phosphopantothenoyl)-L-cysteine + CMP + H+ + Diphosphate | cytosol | 6.3.2.5 | 993513.3.3866.peg | -
acyl-carrier protein synthase | apoprotein + CoA → acyl carrier protein + H+ + adenosine 3,5-bismonophosphate(4-) | cytosol | 2.7.8.7 | I01_RS09040 | -
[acyl-carrier-protein] phosphodiesterase | acyl carrier protein + H2O → apoprotein + H+ + Pantetheine 4-phosphate | cytosol | 3.1.4.14 | I01_RS19010 | -

Genes: I01_RS01995, I01_RS09040, I01_RS19010, 993513.3.107_12.peg, 993513.3.430.peg, 993513.3.142.peg, 993513.3.141.peg, 993513.3.4233_7.peg, 993513.3.3866.peg, I01_RS03755, 993513.3.3861_15.peg